blankName (saracardoso/Metabolic_Models): Protein assembly
Organism: Homo sapiens
24 reactions and 13 genes.

1. MAR05151
   1827 ATP + 13 glycyl-tRNA(gly) + 1828 H2O + 63 L-alanyl-tRNA(ala) + 27 L-arginyl-tRNA(arg) + 17 L-asparaginyl-tRNA(asn) + 36 L-aspartyl-tRNA(asp) + 35 L-cysteinyl-tRNA(cys) + 20 L-glutaminyl-tRNA(gln) + 62 L-glutamyl-tRNA(glu) + 16 L-histidyl-tRNA(his) + 9 L-isoleucyl-tRNA(ile) + 64 L-leucyl-tRNA(leu) + 60 L-lysyl-tRNA(lys) + 7 L-methionyl-tRNA(met) + 35 L-phenylalanyl-tRNA(phe) + 24 L-prolyl-tRNA(pro) + 28 L-seryl-tRNA(ser) + 29 L-threonyl-tRNA(thr) + 2 L-tryptophanyl-tRNA(trp) + 19 L-tyrosyl-tRNA(tyr) + 43 L-valyl-tRNA(val) → 1827 ADP + albumin + 2425 H+ + 1827 Pi + 63 tRNA(ala) + 27 tRNA(arg) + 17 tRNA(asn) + 36 tRNA(asp) + 35 tRNA(cys) + 20 tRNA(gln) + 62 tRNA(glu) + 13 tRNA(gly) + 16 tRNA(his) + 9 tRNA(ile) + 64 tRNA(leu) + 60 tRNA(lys) + 7 tRNA(met) + 35 tRNA(phe) + 24 tRNA(pro) + 28 tRNA(ser) + 29 tRNA(thr) + 2 tRNA(trp) + 19 tRNA(tyr) + 43 tRNA(val)  (cytosol)
   Genes: ALB Closed in the default model.

2. MAR05152
   1269 ATP + 16 glycyl-tRNA(gly) + 1270 H2O + 34 L-alanyl-tRNA(ala) + 16 L-arginyl-tRNA(arg) + 19 L-asparaginyl-tRNA(asn) + 25 L-aspartyl-tRNA(asp) + 3 L-cysteinyl-tRNA(cys) + 17 L-glutaminyl-tRNA(gln) + 29 L-glutamyl-tRNA(glu) + 9 L-histidyl-tRNA(his) + 20 L-isoleucyl-tRNA(ile) + 59 L-leucyl-tRNA(leu) + 26 L-lysyl-tRNA(lys) + 14 L-methionyl-tRNA(met) + 25 L-phenylalanyl-tRNA(phe) + 16 L-prolyl-tRNA(pro) + 30 L-seryl-tRNA(ser) + 29 L-threonyl-tRNA(thr) + 3 L-tryptophanyl-tRNA(trp) + 9 L-tyrosyl-tRNA(tyr) + 24 L-valyl-tRNA(val) → 1269 ADP + antichymotrypsin + 1680 H+ + 1269 Pi + 34 tRNA(ala) + 16 tRNA(arg) + 19 tRNA(asn) + 25 tRNA(asp) + 3 tRNA(cys) + 17 tRNA(gln) + 29 tRNA(glu) + 16 tRNA(gly) + 9 tRNA(his) + 20 tRNA(ile) + 59 tRNA(leu) + 26 tRNA(lys) + 14 tRNA(met) + 25 tRNA(phe) + 16 tRNA(pro) + 30 tRNA(ser) + 29 tRNA(thr) + 3 tRNA(trp) + 9 tRNA(tyr) + 24 tRNA(val)  (cytosol)
   Genes: SERPINA3 Closed in the default model.

3. MAR05153
   1254 ATP + 24 glycyl-tRNA(gly) + 1255 H2O + 26 L-alanyl-tRNA(ala) + 7 L-arginyl-tRNA(arg) + 19 L-asparaginyl-tRNA(asn) + 24 L-aspartyl-tRNA(asp) + 3 L-cysteinyl-tRNA(cys) + 18 L-glutaminyl-tRNA(gln) + 32 L-glutamyl-tRNA(glu) + 13 L-histidyl-tRNA(his) + 20 L-isoleucyl-tRNA(ile) + 51 L-leucyl-tRNA(leu) + 34 L-lysyl-tRNA(lys) + 10 L-methionyl-tRNA(met) + 27 L-phenylalanyl-tRNA(phe) + 19 L-prolyl-tRNA(pro) + 25 L-seryl-tRNA(ser) + 30 L-threonyl-tRNA(thr) + 3 L-tryptophanyl-tRNA(trp) + 6 L-tyrosyl-tRNA(tyr) + 27 L-valyl-tRNA(val) → 1254 ADP + antitrypsin + 1657 H+ + 1254 Pi + 26 tRNA(ala) + 7 tRNA(arg) + 19 tRNA(asn) + 24 tRNA(asp) + 3 tRNA(cys) + 18 tRNA(gln) + 32 tRNA(glu) + 24 tRNA(gly) + 13 tRNA(his) + 20 tRNA(ile) + 51 tRNA(leu) + 34 tRNA(lys) + 10 tRNA(met) + 27 tRNA(phe) + 19 tRNA(pro) + 25 tRNA(ser) + 30 tRNA(thr) + 3 tRNA(trp) + 6 tRNA(tyr) + 27 tRNA(val)  (cytosol)
   Genes: SERPINA1 Closed in the default model.

4. MAR05154
   13683 ATP + 207 glycyl-tRNA(gly) + 13684 H2O + 275 L-alanyl-tRNA(ala) + 150 L-arginyl-tRNA(arg) + 247 L-asparaginyl-tRNA(asn) + 233 L-aspartyl-tRNA(asp) + 25 L-cysteinyl-tRNA(cys) + 230 L-glutaminyl-tRNA(gln) + 298 L-glutamyl-tRNA(glu) + 115 L-histidyl-tRNA(his) + 285 L-isoleucyl-tRNA(ile) + 533 L-leucyl-tRNA(leu) + 357 L-lysyl-tRNA(lys) + 79 L-methionyl-tRNA(met) + 224 L-phenylalanyl-tRNA(phe) + 171 L-prolyl-tRNA(pro) + 392 L-seryl-tRNA(ser) + 300 L-threonyl-tRNA(thr) + 37 L-tryptophanyl-tRNA(trp) + 151 L-tyrosyl-tRNA(tyr) + 252 L-valyl-tRNA(val) → 13683 ADP + apoB100 + 18220 H+ + 13683 Pi + 275 tRNA(ala) + 150 tRNA(arg) + 247 tRNA(asn) + 233 tRNA(asp) + 25 tRNA(cys) + 230 tRNA(gln) + 298 tRNA(glu) + 207 tRNA(gly) + 115 tRNA(his) + 285 tRNA(ile) + 533 tRNA(leu) + 357 tRNA(lys) + 79 tRNA(met) + 224 tRNA(phe) + 171 tRNA(pro) + 392 tRNA(ser) + 300 tRNA(thr) + 37 tRNA(trp) + 151 tRNA(tyr) + 252 tRNA(val)  (cytosol)
   Genes: APOB Closed in the default model.

5. MAR05155
   372 ATP + 6 glycyl-tRNA(gly) + 373 H2O + 11 L-alanyl-tRNA(ala) + 9 L-arginyl-tRNA(arg) + L-asparaginyl-tRNA(asn) + 8 L-aspartyl-tRNA(asp) + 2 L-cysteinyl-tRNA(cys) + 7 L-glutaminyl-tRNA(gln) + 5 L-glutamyl-tRNA(glu) + L-histidyl-tRNA(his) + 4 L-isoleucyl-tRNA(ile) + 20 L-leucyl-tRNA(leu) + 4 L-lysyl-tRNA(lys) + 5 L-methionyl-tRNA(met) + 3 L-phenylalanyl-tRNA(phe) + 9 L-prolyl-tRNA(pro) + 8 L-seryl-tRNA(ser) + 6 L-threonyl-tRNA(thr) + 4 L-tyrosyl-tRNA(tyr) + 11 L-valyl-tRNA(val) → 372 ADP + apo-[ACP] + 496 H+ + 372 Pi + 11 tRNA(ala) + 9 tRNA(arg) + tRNA(asn) + 8 tRNA(asp) + 2 tRNA(cys) + 7 tRNA(gln) + 5 tRNA(glu) + 6 tRNA(gly) + tRNA(his) + 4 tRNA(ile) + 20 tRNA(leu) + 4 tRNA(lys) + 5 tRNA(met) + 3 tRNA(phe) + 9 tRNA(pro) + 8 tRNA(ser) + 6 tRNA(thr) + 4 tRNA(tyr) + 11 tRNA(val)  (cytosol) Closed in the default model.

6. MAR05156
   261 ATP + 3 glycyl-tRNA(gly) + 262 H2O + 3 L-alanyl-tRNA(ala) + L-arginyl-tRNA(arg) + L-asparaginyl-tRNA(asn) + 13 L-aspartyl-tRNA(asp) + L-cysteinyl-tRNA(cys) + 3 L-glutaminyl-tRNA(gln) + 9 L-glutamyl-tRNA(glu) + L-histidyl-tRNA(his) + 8 L-isoleucyl-tRNA(ile) + 10 L-leucyl-tRNA(leu) + 7 L-lysyl-tRNA(lys) + 5 L-methionyl-tRNA(met) + 3 L-phenylalanyl-tRNA(phe) + 5 L-prolyl-tRNA(pro) + 3 L-seryl-tRNA(ser) + L-threonyl-tRNA(thr) + 4 L-tyrosyl-tRNA(tyr) + 6 L-valyl-tRNA(val) → 261 ADP + 334 H+ + mitoApo-[ACP] + 261 Pi + 3 tRNA(ala) + tRNA(arg) + tRNA(asn) + 13 tRNA(asp) + tRNA(cys) + 3 tRNA(gln) + 9 tRNA(glu) + 3 tRNA(gly) + tRNA(his) + 8 tRNA(ile) + 10 tRNA(leu) + 7 tRNA(lys) + 5 tRNA(met) + 3 tRNA(phe) + 5 tRNA(pro) + 3 tRNA(ser) + tRNA(thr) + 4 tRNA(tyr) + 6 tRNA(val)  (cytosol) Closed in the default model.

7. MAR05157
   249 ATP + 3 glycyl-tRNA(gly) + 250 H2O + 5 L-alanyl-tRNA(ala) + 4 L-arginyl-tRNA(arg) + L-asparaginyl-tRNA(asn) + 4 L-aspartyl-tRNA(asp) + 3 L-glutaminyl-tRNA(gln) + 8 L-glutamyl-tRNA(glu) + 4 L-isoleucyl-tRNA(ile) + 12 L-leucyl-tRNA(leu) + 9 L-lysyl-tRNA(lys) + 2 L-methionyl-tRNA(met) + 4 L-phenylalanyl-tRNA(phe) + 4 L-prolyl-tRNA(pro) + 9 L-seryl-tRNA(ser) + 3 L-threonyl-tRNA(thr) + L-tryptophanyl-tRNA(trp) + 7 L-valyl-tRNA(val) → 249 ADP + apoC1 + 333 H+ + 249 Pi + 5 tRNA(ala) + 4 tRNA(arg) + tRNA(asn) + 4 tRNA(asp) + 3 tRNA(gln) + 8 tRNA(glu) + 3 tRNA(gly) + 4 tRNA(ile) + 12 tRNA(leu) + 9 tRNA(lys) + 2 tRNA(met) + 4 tRNA(phe) + 4 tRNA(pro) + 9 tRNA(ser) + 3 tRNA(thr) + tRNA(trp) + 7 tRNA(val)  (cytosol)
   Genes: APOC1

8. MAR05158
   303 ATP + 5 glycyl-tRNA(gly) + 304 H2O + 7 L-alanyl-tRNA(ala) + 2 L-arginyl-tRNA(arg) + L-asparaginyl-tRNA(asn) + 4 L-aspartyl-tRNA(asp) + 8 L-glutaminyl-tRNA(gln) + 8 L-glutamyl-tRNA(glu) + L-isoleucyl-tRNA(ile) + 15 L-leucyl-tRNA(leu) + 6 L-lysyl-tRNA(lys) + 3 L-methionyl-tRNA(met) + 4 L-phenylalanyl-tRNA(phe) + 5 L-prolyl-tRNA(pro) + 9 L-seryl-tRNA(ser) + 10 L-threonyl-tRNA(thr) + L-tryptophanyl-tRNA(trp) + 5 L-tyrosyl-tRNA(tyr) + 7 L-valyl-tRNA(val) → 303 ADP + apoC2 + 400 H+ + 303 Pi + 7 tRNA(ala) + 2 tRNA(arg) + tRNA(asn) + 4 tRNA(asp) + 8 tRNA(gln) + 8 tRNA(glu) + 5 tRNA(gly) + tRNA(ile) + 15 tRNA(leu) + 6 tRNA(lys) + 3 tRNA(met) + 4 tRNA(phe) + 5 tRNA(pro) + 9 tRNA(ser) + 10 tRNA(thr) + tRNA(trp) + 5 tRNA(tyr) + 7 tRNA(val)  (cytosol)
   Genes: APOC2 Closed in the default model.

9. MAR05159
   297 ATP + 3 glycyl-tRNA(gly) + 298 H2O + 15 L-alanyl-tRNA(ala) + 4 L-arginyl-tRNA(arg) + 7 L-aspartyl-tRNA(asp) + 6 L-glutaminyl-tRNA(gln) + 5 L-glutamyl-tRNA(glu) + L-histidyl-tRNA(his) + 11 L-leucyl-tRNA(leu) + 6 L-lysyl-tRNA(lys) + 3 L-methionyl-tRNA(met) + 4 L-phenylalanyl-tRNA(phe) + 3 L-prolyl-tRNA(pro) + 12 L-seryl-tRNA(ser) + 5 L-threonyl-tRNA(thr) + 3 L-tryptophanyl-tRNA(trp) + 2 L-tyrosyl-tRNA(tyr) + 9 L-valyl-tRNA(val) → 297 ADP + apoC3 + 394 H+ + 297 Pi + 15 tRNA(ala) + 4 tRNA(arg) + 7 tRNA(asp) + 6 tRNA(gln) + 5 tRNA(glu) + 3 tRNA(gly) + tRNA(his) + 11 tRNA(leu) + 6 tRNA(lys) + 3 tRNA(met) + 4 tRNA(phe) + 3 tRNA(pro) + 12 tRNA(ser) + 5 tRNA(thr) + 3 tRNA(trp) + 2 tRNA(tyr) + 9 tRNA(val)  (cytosol)
   Genes: APOC3 Closed in the default model.

10. MAR05160
   8022 ATP + 262 glycyl-tRNA(gly) + 8023 H2O + 134 L-alanyl-tRNA(ala) + 134 L-arginyl-tRNA(arg) + 138 L-asparaginyl-tRNA(asn) + 176 L-aspartyl-tRNA(asp) + 48 L-cysteinyl-tRNA(cys) + 110 L-glutaminyl-tRNA(gln) + 186 L-glutamyl-tRNA(glu) + 62 L-histidyl-tRNA(his) + 104 L-isoleucyl-tRNA(ile) + 166 L-leucyl-tRNA(leu) + 154 L-lysyl-tRNA(lys) + 48 L-methionyl-tRNA(met) + 98 L-phenylalanyl-tRNA(phe) + 114 L-prolyl-tRNA(pro) + 278 L-seryl-tRNA(ser) + 182 L-threonyl-tRNA(thr) + 60 L-tryptophanyl-tRNA(trp) + 98 L-tyrosyl-tRNA(tyr) + 122 L-valyl-tRNA(val) → 8022 ADP + fibrinogen + 10622 H+ + 8022 Pi + 134 tRNA(ala) + 134 tRNA(arg) + 138 tRNA(asn) + 176 tRNA(asp) + 48 tRNA(cys) + 110 tRNA(gln) + 186 tRNA(glu) + 262 tRNA(gly) + 62 tRNA(his) + 104 tRNA(ile) + 166 tRNA(leu) + 154 tRNA(lys) + 48 tRNA(met) + 98 tRNA(phe) + 114 tRNA(pro) + 278 tRNA(ser) + 182 tRNA(thr) + 60 tRNA(trp) + 98 tRNA(tyr) + 122 tRNA(val)  (cytosol)
   Genes: FGA Closed in the default model.

11. MAR05161
   1218 ATP + 31 glycyl-tRNA(gly) + 1219 H2O + 30 L-alanyl-tRNA(ala) + 9 L-arginyl-tRNA(arg) + 21 L-asparaginyl-tRNA(asn) + 25 L-aspartyl-tRNA(asp) + 12 L-cysteinyl-tRNA(cys) + 17 L-glutaminyl-tRNA(gln) + 25 L-glutamyl-tRNA(glu) + 13 L-histidyl-tRNA(his) + 18 L-isoleucyl-tRNA(ile) + 31 L-leucyl-tRNA(leu) + 35 L-lysyl-tRNA(lys) + 5 L-methionyl-tRNA(met) + 8 L-phenylalanyl-tRNA(phe) + 21 L-prolyl-tRNA(pro) + 18 L-seryl-tRNA(ser) + 22 L-threonyl-tRNA(thr) + 8 L-tryptophanyl-tRNA(trp) + 21 L-tyrosyl-tRNA(tyr) + 36 L-valyl-tRNA(val) → 1218 ADP + 1618 H+ + haptoglobin + 1218 Pi + 30 tRNA(ala) + 9 tRNA(arg) + 21 tRNA(asn) + 25 tRNA(asp) + 12 tRNA(cys) + 17 tRNA(gln) + 25 tRNA(glu) + 31 tRNA(gly) + 13 tRNA(his) + 18 tRNA(ile) + 31 tRNA(leu) + 35 tRNA(lys) + 5 tRNA(met) + 8 tRNA(phe) + 21 tRNA(pro) + 18 tRNA(ser) + 22 tRNA(thr) + 8 tRNA(trp) + 21 tRNA(tyr) + 36 tRNA(val)  (cytosol) Closed in the default model.

12. MAR05162
   2430 ATP + 62 glycyl-tRNA(gly) + 2431 H2O + 37 L-alanyl-tRNA(ala) + 42 L-arginyl-tRNA(arg) + 40 L-asparaginyl-tRNA(asn) + 36 L-aspartyl-tRNA(asp) + 48 L-cysteinyl-tRNA(cys) + 31 L-glutaminyl-tRNA(gln) + 56 L-glutamyl-tRNA(glu) + 24 L-histidyl-tRNA(his) + 22 L-isoleucyl-tRNA(ile) + 48 L-leucyl-tRNA(leu) + 49 L-lysyl-tRNA(lys) + 11 L-methionyl-tRNA(met) + 21 L-phenylalanyl-tRNA(phe) + 69 L-prolyl-tRNA(pro) + 56 L-seryl-tRNA(ser) + 61 L-threonyl-tRNA(thr) + 19 L-tryptophanyl-tRNA(trp) + 30 L-tyrosyl-tRNA(tyr) + 48 L-valyl-tRNA(val) → 2430 ADP + 3239 H+ + 2430 Pi + plasminogen + 37 tRNA(ala) + 42 tRNA(arg) + 40 tRNA(asn) + 36 tRNA(asp) + 48 tRNA(cys) + 31 tRNA(gln) + 56 tRNA(glu) + 62 tRNA(gly) + 24 tRNA(his) + 22 tRNA(ile) + 48 tRNA(leu) + 49 tRNA(lys) + 11 tRNA(met) + 21 tRNA(phe) + 69 tRNA(pro) + 56 tRNA(ser) + 61 tRNA(thr) + 19 tRNA(trp) + 30 tRNA(tyr) + 48 tRNA(val)  (cytosol)
   Genes: PLG Closed in the default model.

13. MAR05163
   1866 ATP + 49 glycyl-tRNA(gly) + 1867 H2O + 42 L-alanyl-tRNA(ala) + 44 L-arginyl-tRNA(arg) + 25 L-asparaginyl-tRNA(asn) + 35 L-aspartyl-tRNA(asp) + 26 L-cysteinyl-tRNA(cys) + 26 L-glutaminyl-tRNA(gln) + 51 L-glutamyl-tRNA(glu) + 13 L-histidyl-tRNA(his) + 22 L-isoleucyl-tRNA(ile) + 51 L-leucyl-tRNA(leu) + 29 L-lysyl-tRNA(lys) + 9 L-methionyl-tRNA(met) + 21 L-phenylalanyl-tRNA(phe) + 33 L-prolyl-tRNA(pro) + 38 L-seryl-tRNA(ser) + 36 L-threonyl-tRNA(thr) + 14 L-tryptophanyl-tRNA(trp) + 21 L-tyrosyl-tRNA(tyr) + 37 L-valyl-tRNA(val) → 1866 ADP + 2475 H+ + 1866 Pi + prothrombin + 42 tRNA(ala) + 44 tRNA(arg) + 25 tRNA(asn) + 35 tRNA(asp) + 26 tRNA(cys) + 26 tRNA(gln) + 51 tRNA(glu) + 49 tRNA(gly) + 13 tRNA(his) + 22 tRNA(ile) + 51 tRNA(leu) + 29 tRNA(lys) + 9 tRNA(met) + 21 tRNA(phe) + 33 tRNA(pro) + 38 tRNA(ser) + 36 tRNA(thr) + 14 tRNA(trp) + 21 tRNA(tyr) + 37 tRNA(val)  (cytosol)
   Genes: F2 Closed in the default model.

14. MAR05164
   2094 ATP + 52 glycyl-tRNA(gly) + 2095 H2O + 61 L-alanyl-tRNA(ala) + 27 L-arginyl-tRNA(arg) + 34 L-asparaginyl-tRNA(asn) + 45 L-aspartyl-tRNA(asp) + 40 L-cysteinyl-tRNA(cys) + 17 L-glutaminyl-tRNA(gln) + 42 L-glutamyl-tRNA(glu) + 19 L-histidyl-tRNA(his) + 15 L-isoleucyl-tRNA(ile) + 65 L-leucyl-tRNA(leu) + 58 L-lysyl-tRNA(lys) + 10 L-methionyl-tRNA(met) + 28 L-phenylalanyl-tRNA(phe) + 32 L-prolyl-tRNA(pro) + 41 L-seryl-tRNA(ser) + 30 L-threonyl-tRNA(thr) + 8 L-tryptophanyl-tRNA(trp) + 26 L-tyrosyl-tRNA(tyr) + 48 L-valyl-tRNA(val) → MAM00186c + 2094 ADP + 2790 H+ + 2094 Pi + 61 tRNA(ala) + 27 tRNA(arg) + 34 tRNA(asn) + 45 tRNA(asp) + 40 tRNA(cys) + 17 tRNA(gln) + 42 tRNA(glu) + 52 tRNA(gly) + 19 tRNA(his) + 15 tRNA(ile) + 65 tRNA(leu) + 58 tRNA(lys) + 10 tRNA(met) + 28 tRNA(phe) + 32 tRNA(pro) + 41 tRNA(ser) + 30 tRNA(thr) + 8 tRNA(trp) + 26 tRNA(tyr) + 48 tRNA(val)  (cytosol)
   Genes: TFRC

15. MAR05165
   951 ATP + 18 glycyl-tRNA(gly) + 952 H2O + 39 L-alanyl-tRNA(ala) + 34 L-arginyl-tRNA(arg) + L-asparaginyl-tRNA(asn) + 11 L-aspartyl-tRNA(asp) + 2 L-cysteinyl-tRNA(cys) + 32 L-glutaminyl-tRNA(gln) + 40 L-glutamyl-tRNA(glu) + 2 L-histidyl-tRNA(his) + 2 L-isoleucyl-tRNA(ile) + 41 L-leucyl-tRNA(leu) + 13 L-lysyl-tRNA(lys) + 8 L-methionyl-tRNA(met) + 4 L-phenylalanyl-tRNA(phe) + 8 L-prolyl-tRNA(pro) + 14 L-seryl-tRNA(ser) + 12 L-threonyl-tRNA(thr) + 8 L-tryptophanyl-tRNA(trp) + 4 L-tyrosyl-tRNA(tyr) + 24 L-valyl-tRNA(val) → 951 ADP + apoE + 1264 H+ + 951 Pi + 39 tRNA(ala) + 34 tRNA(arg) + tRNA(asn) + 11 tRNA(asp) + 2 tRNA(cys) + 32 tRNA(gln) + 40 tRNA(glu) + 18 tRNA(gly) + 2 tRNA(his) + 2 tRNA(ile) + 41 tRNA(leu) + 13 tRNA(lys) + 8 tRNA(met) + 4 tRNA(phe) + 8 tRNA(pro) + 14 tRNA(ser) + 12 tRNA(thr) + 8 tRNA(trp) + 4 tRNA(tyr) + 24 tRNA(val)  (cytosol)
   Genes: APOE

16. MAR05166, EC 3.4.24.19
   801 ATP + 11 glycyl-tRNA(gly) + 802 H2O + 23 L-alanyl-tRNA(ala) + 17 L-arginyl-tRNA(arg) + 5 L-asparaginyl-tRNA(asn) + 16 L-aspartyl-tRNA(asp) + 19 L-glutaminyl-tRNA(gln) + 30 L-glutamyl-tRNA(glu) + 6 L-histidyl-tRNA(his) + 41 L-leucyl-tRNA(leu) + 22 L-lysyl-tRNA(lys) + 4 L-methionyl-tRNA(met) + 8 L-phenylalanyl-tRNA(phe) + 10 L-prolyl-tRNA(pro) + 16 L-seryl-tRNA(ser) + 12 L-threonyl-tRNA(thr) + 5 L-tryptophanyl-tRNA(trp) + 7 L-tyrosyl-tRNA(tyr) + 15 L-valyl-tRNA(val) → 801 ADP + apoA1 + 1061 H+ + 801 Pi + 23 tRNA(ala) + 17 tRNA(arg) + 5 tRNA(asn) + 16 tRNA(asp) + 19 tRNA(gln) + 30 tRNA(glu) + 11 tRNA(gly) + 6 tRNA(his) + 41 tRNA(leu) + 22 tRNA(lys) + 4 tRNA(met) + 8 tRNA(phe) + 10 tRNA(pro) + 16 tRNA(ser) + 12 tRNA(thr) + 5 tRNA(trp) + 7 tRNA(tyr) + 15 tRNA(val)  (cytosol)
   Genes: BMP1

17. MAR05167
   315 ATP + 5 glycyl-tRNA(gly) + 316 H2O + 8 L-alanyl-tRNA(ala) + 3 L-asparaginyl-tRNA(asn) + 7 L-aspartyl-tRNA(asp) + 5 L-cysteinyl-tRNA(cys) + 5 L-glutaminyl-tRNA(gln) + 10 L-glutamyl-tRNA(glu) + L-histidyl-tRNA(his) + 4 L-isoleucyl-tRNA(ile) + 6 L-leucyl-tRNA(leu) + 12 L-lysyl-tRNA(lys) + 3 L-methionyl-tRNA(met) + 9 L-phenylalanyl-tRNA(phe) + 3 L-prolyl-tRNA(pro) + 7 L-seryl-tRNA(ser) + 4 L-threonyl-tRNA(thr) + L-tryptophanyl-tRNA(trp) + L-tyrosyl-tRNA(tyr) + 11 L-valyl-tRNA(val) → 315 ADP + 415 H+ + 315 Pi + thioredoxin + 8 tRNA(ala) + 3 tRNA(asn) + 7 tRNA(asp) + 5 tRNA(cys) + 5 tRNA(gln) + 10 tRNA(glu) + 5 tRNA(gly) + tRNA(his) + 4 tRNA(ile) + 6 tRNA(leu) + 12 tRNA(lys) + 3 tRNA(met) + 9 tRNA(phe) + 3 tRNA(pro) + 7 tRNA(ser) + 4 tRNA(thr) + tRNA(trp) + tRNA(tyr) + 11 tRNA(val)  (cytosol)
   Evidence: PMID 14702039, 15164053, 16097034, 1874447, 1998498, 2176490, 2785919, 3170595 Closed in the default model.

18. MAR05168
   498 ATP + 10 glycyl-tRNA(gly) + 499 H2O + 11 L-alanyl-tRNA(ala) + 9 L-arginyl-tRNA(arg) + 4 L-asparaginyl-tRNA(asn) + 12 L-aspartyl-tRNA(asp) + 3 L-cysteinyl-tRNA(cys) + 10 L-glutaminyl-tRNA(gln) + 6 L-glutamyl-tRNA(glu) + 3 L-histidyl-tRNA(his) + 9 L-isoleucyl-tRNA(ile) + 15 L-leucyl-tRNA(leu) + 11 L-lysyl-tRNA(lys) + 4 L-methionyl-tRNA(met) + 6 L-phenylalanyl-tRNA(phe) + 12 L-prolyl-tRNA(pro) + 8 L-seryl-tRNA(ser) + 12 L-threonyl-tRNA(thr) + 2 L-tryptophanyl-tRNA(trp) + 2 L-tyrosyl-tRNA(tyr) + 17 L-valyl-tRNA(val) → 498 ADP + 666 H+ + mitothioredoxin + 498 Pi + 11 tRNA(ala) + 9 tRNA(arg) + 4 tRNA(asn) + 12 tRNA(asp) + 3 tRNA(cys) + 10 tRNA(gln) + 6 tRNA(glu) + 10 tRNA(gly) + 3 tRNA(his) + 9 tRNA(ile) + 15 tRNA(leu) + 11 tRNA(lys) + 4 tRNA(met) + 6 tRNA(phe) + 12 tRNA(pro) + 8 tRNA(ser) + 12 tRNA(thr) + 2 tRNA(trp) + 2 tRNA(tyr) + 17 tRNA(val)  (cytosol)
   Evidence: PMID 10591208, 12032145, 12080052, 15461802, 15489334, 16195549 Closed in the default model.

19. MAR05169
   855 ATP + 21 glycyl-tRNA(gly) + 856 H2O + 21 L-alanyl-tRNA(ala) + 20 L-arginyl-tRNA(arg) + 11 L-asparaginyl-tRNA(asn) + 10 L-aspartyl-tRNA(asp) + 5 L-cysteinyl-tRNA(cys) + 17 L-glutaminyl-tRNA(gln) + 22 L-glutamyl-tRNA(glu) + 6 L-histidyl-tRNA(his) + 10 L-isoleucyl-tRNA(ile) + 31 L-leucyl-tRNA(leu) + 19 L-lysyl-tRNA(lys) + 12 L-methionyl-tRNA(met) + 6 L-phenylalanyl-tRNA(phe) + 12 L-prolyl-tRNA(pro) + 20 L-seryl-tRNA(ser) + 12 L-threonyl-tRNA(thr) + 5 L-tryptophanyl-tRNA(trp) + 4 L-tyrosyl-tRNA(tyr) + 21 L-valyl-tRNA(val) → 855 ADP + 1147 H+ + 855 Pi + STAR + 21 tRNA(ala) + 20 tRNA(arg) + 11 tRNA(asn) + 10 tRNA(asp) + 5 tRNA(cys) + 17 tRNA(gln) + 22 tRNA(glu) + 21 tRNA(gly) + 6 tRNA(his) + 10 tRNA(ile) + 31 tRNA(leu) + 19 tRNA(lys) + 12 tRNA(met) + 6 tRNA(phe) + 12 tRNA(pro) + 20 tRNA(ser) + 12 tRNA(thr) + 5 tRNA(trp) + 4 tRNA(tyr) + 21 tRNA(val)  (cytosol) Closed in the default model.

20. MAR05170
   579 ATP + 13 glycyl-tRNA(gly) + 580 H2O + 10 L-alanyl-tRNA(ala) + 4 L-arginyl-tRNA(arg) + 3 L-asparaginyl-tRNA(asn) + 9 L-aspartyl-tRNA(asp) + 8 L-cysteinyl-tRNA(cys) + 4 L-glutaminyl-tRNA(gln) + 11 L-glutamyl-tRNA(glu) + 3 L-histidyl-tRNA(his) + 12 L-isoleucyl-tRNA(ile) + 28 L-leucyl-tRNA(leu) + 11 L-lysyl-tRNA(lys) + 4 L-methionyl-tRNA(met) + 5 L-phenylalanyl-tRNA(phe) + 19 L-prolyl-tRNA(pro) + 20 L-seryl-tRNA(ser) + 10 L-threonyl-tRNA(thr) + 3 L-tryptophanyl-tRNA(trp) + 4 L-tyrosyl-tRNA(tyr) + 12 L-valyl-tRNA(val) → 579 ADP + GM2A + 767 H+ + 579 Pi + 10 tRNA(ala) + 4 tRNA(arg) + 3 tRNA(asn) + 9 tRNA(asp) + 8 tRNA(cys) + 4 tRNA(gln) + 11 tRNA(glu) + 13 tRNA(gly) + 3 tRNA(his) + 12 tRNA(ile) + 28 tRNA(leu) + 11 tRNA(lys) + 4 tRNA(met) + 5 tRNA(phe) + 19 tRNA(pro) + 20 tRNA(ser) + 10 tRNA(thr) + 3 tRNA(trp) + 4 tRNA(tyr) + 12 tRNA(val)  (cytosol) Closed in the default model.

21. MAR05171
   975 ATP + 28 glycyl-tRNA(gly) + 976 H2O + 38 L-alanyl-tRNA(ala) + 23 L-arginyl-tRNA(arg) + 5 L-asparaginyl-tRNA(asn) + 14 L-aspartyl-tRNA(asp) + 6 L-cysteinyl-tRNA(cys) + 7 L-glutaminyl-tRNA(gln) + 15 L-glutamyl-tRNA(glu) + 10 L-histidyl-tRNA(his) + 6 L-isoleucyl-tRNA(ile) + 37 L-leucyl-tRNA(leu) + 14 L-lysyl-tRNA(lys) + 14 L-methionyl-tRNA(met) + 10 L-phenylalanyl-tRNA(phe) + 26 L-prolyl-tRNA(pro) + 25 L-seryl-tRNA(ser) + 10 L-threonyl-tRNA(thr) + 3 L-tryptophanyl-tRNA(trp) + 14 L-tyrosyl-tRNA(tyr) + 20 L-valyl-tRNA(val) → 975 ADP + apocytochrome-C + 1308 H+ + 975 Pi + 38 tRNA(ala) + 23 tRNA(arg) + 5 tRNA(asn) + 14 tRNA(asp) + 6 tRNA(cys) + 7 tRNA(gln) + 15 tRNA(glu) + 28 tRNA(gly) + 10 tRNA(his) + 6 tRNA(ile) + 37 tRNA(leu) + 14 tRNA(lys) + 14 tRNA(met) + 10 tRNA(phe) + 26 tRNA(pro) + 25 tRNA(ser) + 10 tRNA(thr) + 3 tRNA(trp) + 14 tRNA(tyr) + 20 tRNA(val)  (cytosol) Closed in the default model.

22. MAR05172
   1050 ATP + 18 glycyl-tRNA(gly) + 1051 H2O + 22 L-alanyl-tRNA(ala) + 12 L-arginyl-tRNA(arg) + 12 L-asparaginyl-tRNA(asn) + 26 L-aspartyl-tRNA(asp) + 6 L-cysteinyl-tRNA(cys) + 14 L-glutaminyl-tRNA(gln) + 15 L-glutamyl-tRNA(glu) + 9 L-histidyl-tRNA(his) + 12 L-isoleucyl-tRNA(ile) + 39 L-leucyl-tRNA(leu) + 18 L-lysyl-tRNA(lys) + 8 L-methionyl-tRNA(met) + 20 L-phenylalanyl-tRNA(phe) + 15 L-prolyl-tRNA(pro) + 31 L-seryl-tRNA(ser) + 25 L-threonyl-tRNA(thr) + 7 L-tryptophanyl-tRNA(trp) + 13 L-tyrosyl-tRNA(tyr) + 28 L-valyl-tRNA(val) → 1050 ADP + glycogenin + 1389 H+ + 1050 Pi + 22 tRNA(ala) + 12 tRNA(arg) + 12 tRNA(asn) + 26 tRNA(asp) + 6 tRNA(cys) + 14 tRNA(gln) + 15 tRNA(glu) + 18 tRNA(gly) + 9 tRNA(his) + 12 tRNA(ile) + 39 tRNA(leu) + 18 tRNA(lys) + 8 tRNA(met) + 20 tRNA(phe) + 15 tRNA(pro) + 31 tRNA(ser) + 25 tRNA(thr) + 7 tRNA(trp) + 13 tRNA(tyr) + 28 tRNA(val)  (cytosol)
   Evidence: PMID 10395894, 10721716, 15489334, 8602861, 8661012 Closed in the default model.

23. MAR05174
   1425 ATP + 32 glycyl-tRNA(gly) + 1426 H2O + 34 L-alanyl-tRNA(ala) + 22 L-arginyl-tRNA(arg) + 20 L-asparaginyl-tRNA(asn) + 22 L-aspartyl-tRNA(asp) + 10 L-cysteinyl-tRNA(cys) + 13 L-glutaminyl-tRNA(gln) + 31 L-glutamyl-tRNA(glu) + 16 L-histidyl-tRNA(his) + 25 L-isoleucyl-tRNA(ile) + 38 L-leucyl-tRNA(leu) + 35 L-lysyl-tRNA(lys) + 7 L-methionyl-tRNA(met) + 21 L-phenylalanyl-tRNA(phe) + 20 L-prolyl-tRNA(pro) + 43 L-seryl-tRNA(ser) + 25 L-threonyl-tRNA(thr) + 9 L-tryptophanyl-tRNA(trp) + 17 L-tyrosyl-tRNA(tyr) + 35 L-valyl-tRNA(val) → 1425 ADP + 1904 H+ + LPL + 1425 Pi + 34 tRNA(ala) + 22 tRNA(arg) + 20 tRNA(asn) + 22 tRNA(asp) + 10 tRNA(cys) + 13 tRNA(gln) + 31 tRNA(glu) + 32 tRNA(gly) + 16 tRNA(his) + 25 tRNA(ile) + 38 tRNA(leu) + 35 tRNA(lys) + 7 tRNA(met) + 21 tRNA(phe) + 20 tRNA(pro) + 43 tRNA(ser) + 25 tRNA(thr) + 9 tRNA(trp) + 17 tRNA(tyr) + 35 tRNA(val)  (cytosol) Closed in the default model.

24. PROTEIN_BS (MAR13078)
   0.6 alanine + 0.377 arginine + 0.2881 asparagine + 0.359 aspartate + 0.145 cysteine + 0.386 glutamate + 0.322 glutamine + 0.538 glycine + 0.143 histidine + 0.324 isoleucine + 0.564 leucine + 0.57 lysine + 0.138 methionine + 0.219 phenylalanine + 0.313 proline + 0.43 serine + 0.386 threonine + 0.044 tryptophan + 0.182 tyrosine + 0.416 valine → [protein]  (cytosol)

Genes: ALB, SERPINA3, SERPINA1, APOB, APOC1, APOC2, APOC3, FGA, PLG, F2, TFRC, APOE, BMP1